# Cardiolipin Biosynthesis CL(i-15:0/i-16:0/i-16:0/a-21:0) (PW545727)

Organism: Mus musculus
Category: Metabolic
Propagated by homology from PW465963

## Summary
Cardiolipin (CL) is an important component of the inner mitochondrial membrane where it constitutes about 20% of the total lipid composition. It is essential for the optimal function of numerous enzymes that are involved in mitochondrial energy metabolism (Wikipedia). Cardiolipin biosynthesis occurs mainly in the mitochondria, but there also exists an alternative synthesis route for CDP-diacylglycerol that takes place in the endoplasmic reticulum. This second route may supplement this pathway. All membrane-localized enzymes are coloured dark green in the image. First, dihydroxyacetone phosphate (or glycerone phosphate) from glycolysis is used by the cytosolic enzyme glycerol-3-phosphate dehydrogenase [NAD(+)] to synthesize sn-glycerol 3-phosphate. Second, the mitochondrial outer membrane enzyme glycerol-3-phosphate acyltransferase esterifies an acyl-group to the sn-1 position of sn-glycerol 3-phosphate to form 1-acyl-sn-glycerol 3-phosphate (lysophosphatidic acid or LPA). Third, the enzyme 1-acyl-sn-glycerol-3-phosphate acyltransferase converts LPA into phosphatidic acid (PA or 1,2-diacyl-sn-glycerol 3-phosphate) by esterifying an acyl-group to the sn-2 position of the glycerol backbone. PA is then transferred to the inner mitochondrial membrane to continue cardiolipin synthesis. Fourth, magnesium-dependent phosphatidate cytidylyltransferase catalyzes the conversion of PA into CDP-diacylglycerol. Fifth, CDP-diacylglycerol--glycerol-3-phosphate 3-phosphatidyltransferase synthesizes phosphatidylglycerophosphate (PGP). Sixth, phosphatidylglycerophosphatase and protein-tyrosine phosphatase dephosphorylates PGP to form phosphatidylglycerol (PG). Last, cardiolipin synthase catalyzes the synthesis of cardiolipin by transferring a phosphatidyl group from a second CDP-diacylglycerol to PG. It requires a divalent metal cation cofactor.

## Reactions among these elements
1. Dihydroxyacetone phosphate + NADH => Glycerol 3-phosphate + NAD; enzyme: Glycerol-3-phosphate dehydrogenase [NAD(+)], cytoplasmic (Gpd1)
2. Isopentadecanoyl-CoA + Glycerol 3-phosphate => Coenzyme A + LysoPA(i-15:0/0:0); enzyme: Glycerol-3-phosphate acyltransferase

## Proteins
Glycerol-3-phosphate dehydrogenase [NAD(+)], cytoplasmic (Gpd1, P13707); Glycerol-3-phosphate dehydrogenase [NAD(+)], cytoplasmic (Gpd1, Q5DTS5); 1-Acyl-sn-glycerol-3-phosphate acyltransferase epsilon (Agpat5, Q9D1E8); 1-acyl-sn-glycerol-3-phosphate acyltransferase epsilon (Agpat5, Q8CGN6); Phosphatidate cytidylyltransferase 2 (Cds2, Q99L43); Phosphatidate cytidylyltransferase 2 (Cds2, Q6NSU1); CDP-diacylglycerol--glycerol-3-phosphate 3-phosphatidyltransferase, mitochondrial (Pgs1, Q8BHF7); CDP-diacylglycerol--glycerol-3-phosphate 3-phosphatidyltransferase, mitochondrial (Pgs1, Q8R4R7); Phosphatidylglycerophosphatase and protein-tyrosine phosphatase 1 (Ptpmt1, Q66GT5); Phosphatidylglycerophosphatase and protein-tyrosine phosphatase 1 (Ptpmt1, Q9D622); Glycerol-3-phosphate acyltransferase; Cardiolipin synthase

## Genes in the diagram
Gpam, Crls1

## Metabolites
CDP-DG(i-15:0/i-16:0); CDP-DG(i-16:0/a-21:0); Coenzyme A; Cytidine monophosphate; Cytidine triphosphate; Dihydroxyacetone phosphate; Glycerol 3-phosphate; Hydrogen Ion; Isohexadecanoyl-CoA; Isopentadecanoyl-CoA; LysoPA(i-15:0/0:0); NAD; NADH; PG(16:0/16:0); Phosphate; Pyrophosphate; Water